Fatty Acid Degradation in an organism or community that the file does not name
Subsystem of SRR9275277.asm1 (Gibbons-Lab/2021_microbiome_course_data), a genome-scale metabolic model of an organism or community that the file does not name. It holds 5 reactions and 7 genes.
The model file names no subsystems; reactions are grouped by the subsystem or pathway that their identifiers have in BiGG, VMH, KEGG or MetaCyc, so a group may be only a fragment of its pathway.

1. Acyl-CoA dehydrogenase (butanoyl-CoA) (ACOAD1), EC 1.3.1.44, 1.3.1.9, 1.3.99.2
   Crotonoyl-CoA + H+ + NADH => Butanoyl-CoA + NAD+  (cytosol)
   Genes: k141_19_25
   KEGG R01171; MetaNetX MNXR95305

2. Acyl-CoA dehydrogenase (hexanoyl-CoA) (ACOAD2), EC 1.3.1.44
   H+ + Trans-Hex-2-enoyl-CoA + NADH <=> Hexanoyl-CoA (n-C6:0CoA) + NAD+  (cytosol)
   Genes: k141_19_25
   MetaNetX MNXR95308

3. Acyl-CoA dehydrogenase (octanoyl-CoA) (ACOAD3), EC 1.3.99.3
   NAD+ + Octanoyl-CoA (n-C8:0CoA) <=> H+ + NADH + Trans-Oct-2-enoyl-CoA  (cytosol)
   Genes: k141_19_25
   MetaNetX MNXR95310

4. Fatty acid  CoA ligase  tetradecanoate (FACOAL140)
   ATP + CoA + Tetradecanoate (n-C14:0) => AMP + Diphosphate + Tetradecanoyl-CoA (n-C14:0CoA)  (cytosol)
   Genes: k141_11_4 or k141_15_89 or k141_23_93 or k141_3_13 or k141_52_206 or k141_69_193
   MetaNetX MNXR99145

5. Acyl-CoA dehydrogenase (tetradecanoyl-CoA) (ACOAD6), EC 1.3.99.3
   NAD+ + Tetradecanoyl-CoA (n-C14:0CoA) <=> H+ + NADH + Trans-Tetradec-2-enoyl-CoA  (cytosol)
   Genes: k141_19_25
   MetaNetX MNXR95315

Genes: k141_19_25, k141_11_4, k141_15_89, k141_23_93, k141_3_13, k141_52_206, k141_69_193